2702.457 (emmamglass/bacterialvaginosis_interactions): Lipopolysaccharide biosynthesis
Organism: Gardnerella vaginalis
13 reactions.
The model file names no subsystems; reactions are grouped by the subsystem or pathway that their identifiers have in BiGG, VMH, KEGG or MetaCyc, so a group may be only a fragment of its pathway.

1. D-Glycero-Beta-D-Manno-Heptose-7-Phosphate Aldose-Ketose-Isomerase, EC 5.3.1.28
   Sedoheptulose7-phosphate <=> D-Glycero-D-manno-heptose7-phosphate  (cytosol)

2. Atp:D-Glycero-Beta-D-Manno-Heptose 7-Phosphate 1-Phosphotransferase, EC 2.7.1.167
   ATP + D-Glycero-D-manno-heptose7-phosphate <=> D-Glycero-D-manno-heptose1-7-bisphosphate + ADP + H+  (cytosol)

3. D-Glycero-Beta-D-Manno-Heptose 1,7-Bisphosphate 7-Phosphohydrolase, EC 3.1.3.82
   D-Glycero-D-manno-heptose1-7-bisphosphate + H2O <=> Phosphate + D-Glycero-D-manno-heptose1-phosphate  (cytosol)

4. D-glycero-D-manno-hepose 1-phosphate adenyltransferase, EC 2.7.7.70
   D-Glycero-D-manno-heptose1-phosphate + ATP => ADP-D-glycero-D-manno-heptose + PPi  (cytosol)

5. ADP-D-glycero-D-manno-heptose 6-epimerase, EC 5.1.3.20
   ADP-D-glycero-D-manno-heptose <=> ADP-L-glycero-D-manno-heptose  (cytosol)

6. Atp:2,3,2',3'-Tetrakis(3-Hydroxytetradecanoyl)-D-Glucosaminyl-Beta-D-1,6-Glucosaminyl-Alpha-Phosphate 4-O'-Phosphotransferase, EC 2.7.1.130
   ATP + Lipid A disaccharide <=> Lipid IV(A) + ADP + H+  (cytosol)

7. Cmp-3-Deoxy-D-Manno-Oct-2-Ulosonate:Lipid Iva 3-Deoxy-D-Manno-Oct-2-Ulosonate Transferase, EC 2.4.99.12
   Lipid IV(A) + CMP-KDO <=> KDO-lipid IV(A) + CMP + H+  (cytosol)

8. Cmp-3-Deoxy-D-Manno-Oct-2-Ulosonate:(Kdo)-Lipid Iva 3-Deoxy-D-Manno-Oct-2-Ulosonate Transferase, EC 2.4.99.13
   CMP-KDO + KDO-lipid IV(A) <=> kdo2-lipid iva + CMP + H+  (cytosol)

9. Endotoxin Synthesis (lauroyl transferase), EC 2.3.1.-, 2.3.1.241
   Lauroyl-KDO2-lipid IV(A) + ACP <=> kdo2-lipid iva + Dodecanoyl-ACP  (cytosol)

10. Endotoxin Synthesis (myristoyl transferase), EC 2.3.1.-
   kdo2-lipid a + ACP <=> Lauroyl-KDO2-lipid IV(A) + Myristoyl-ACP  (cytosol)

11. (3R)-3-Hydroxymyristoyl-[Acyl-Carrier Protein]:Udp-3-O-[(3R)-3-Hydroxymyristoyl]-Alpha-D-Glucosamine N-Acetyltransferase, EC 2.3.1.191
   UDP-2,3-bis(3-hydroxytetradecanoyl)glucosamine + ACP <=> UDP-3-O-(beta-hydroxymyristoyl)-D-glucosamine + HMA  (cytosol)

12. LpxC deacetylase, EC 3.5.1.108
   H2O + UDP-3-O-(beta-hydroxymyristoyl)-N-acetylglucosamine <=> Acetate + UDP-3-O-(beta-hydroxymyristoyl)-D-glucosamine  (cytosol)

13. (R)-3-Hydroxytetradecanoly-[Acyl-Carrier-Protein]:Udp-N-Acetyl-Glucosamine 3-O-(3-Hydroxytetradecanoyl)Transferase, EC 2.3.1.129
   UDP-N-acetylglucosamine + H+ + HMA <=> UDP-3-O-(beta-hydroxymyristoyl)-N-acetylglucosamine + ACP  (cytosol)